reductive glycine pathway of autotrophic CO2 fixation in Phenylobacterium zucineum
Subsystem of Phenylobacterium-zucineum (paromita98/RECONSTRUCTION-OF-GENOME-SCALE-METABOLIC-MODEL), a genome-scale metabolic model of Phenylobacterium zucineum. It holds 10 reactions and 7 genes.

1. Acetate:CoA ligase (AMP-forming), EC 6.2.1.1
   ATP + CoA + Acetate -> H+ + AMP + PPi + Acetyl-CoA  (cytosol)
   Genes: NC_011144_1_3239391_3241313 or NC_011144_1_3860607_3862535

2. pyruvate ferredoxin oxidoreductase, EC 1.2.7.1
   CO2 + H+ + Acetyl-CoA + 2 Reducedferredoxin <-> Pyruvate + CoA + 2 Oxidizedferredoxin  (cytosol)
   Genes: NC_011143_1_150531_147004

3. PDH2, EC 1.2.7.1, 1.2.7.2
   Pyruvate + 2 H+ + CoA + FMN -> CO2 + Acetyl-CoA + FMNH2  (cytosol)
   Genes: NC_011143_1_150531_147004

4. 2-oxobutanoate:ferredoxin 2-oxidoreductase (CoA-propionylating), EC 1.2.7.1, 1.2.7.2
   CoA + 2-Oxobutyrate + 2 Oxidizedferredoxin -> CO2 + H+ + Propionyl-CoA + 2 Reducedferredoxin  (cytosol)
   Genes: NC_011143_1_152182_150575

5. ATP:acetate phosphotransferase, EC 2.7.2.1
   ATP + Acetate <-> ADP + Acetylphosphate  (cytosol)
   Genes: NC_011143_1_244993_243869 or NC_011143_1_86278_85400

6. ATP:acetate adenylyltransferase, EC 6.2.1.1
   ATP + Acetate -> PPi + Acetyl adenylate  (cytosol)
   Genes: NC_011144_1_3239391_3241313 or NC_011144_1_3860607_3862535

7. acetyl adenylate:CoA acetyltransferase, EC 6.2.1.1
   CoA + Acetyl adenylate -> H+ + AMP + Acetyl-CoA  (cytosol)
   Genes: NC_011144_1_3239391_3241313 or NC_011144_1_3860607_3862535

8. Formate:tetrahydrofolate ligase (ADP-forming), EC 6.3.4.3
   ATP + Formate + Tetrahydrofolate -> ADP + Phosphate + 10-Formyltetrahydrofolate  (cytosol)

9. 5,10-Methenyltetrahydrofolate 5-hydrolase(decyclizing), EC 3.5.4.9
   H2O + 5-10-Methenyltetrahydrofolate <-> H+ + 10-Formyltetrahydrofolate  (cytosol)
   Genes: NC_011144_1_2278064_2277186

10. 5,10-methylenetetrahydrofolate:NADP+ oxidoreductase, EC 1.5.1.5
   NADP + 5-10-Methylenetetrahydrofolate <-> NADPH + 5-10-Methenyltetrahydrofolate  (cytosol)
   Genes: NC_011144_1_2278064_2277186

Genes: NC_011144_1_3239391_3241313, NC_011144_1_3860607_3862535, NC_011143_1_244993_243869, NC_011143_1_86278_85400, NC_011144_1_2278064_2277186, NC_011143_1_150531_147004, NC_011143_1_152182_150575